Pathway: RNA polymerase - Aneurinibacillus sp. Ricciae_BoGa-3
KEGG pathway aneu03020
Organism: Aneurinibacillus sp. Ricciae_BoGa-3 (Prokaryotes > Bacteria > Bacilli > Aneurinibacillus)
Projected from a reference pathway through KEGG orthologs, so not all of it need apply to this organism.
Only part of this genome's gene assignments is listed here.
Class: Genetic Information Processing > Transcription

[Genes]
* rpoB (PP175_01105): DNA-directed RNA polymerase subunit beta [K03043; EC 2.7.7.6]
* rpoC (PP175_01110): DNA-directed RNA polymerase subunit beta' [K03046; EC 2.7.7.6]
* rpoZ (PP175_16700): DNA-directed RNA polymerase subunit omega [K03060; EC 2.7.7.6]
